# Cardiolipin Biosynthesis CL(i-15:0/i-15:0/19:0/24:0) (SMP0566458)

Organism: Bos taurus
Category: Metabolite Pathway / Metabolic
Propagated by homology from SMP0435796

## Reactions among these elements
1. Dihydroxyacetone phosphate + NADH => Glycerol 3-phosphate + NAD; catalyst: Glycerol-3-phosphate dehydrogenase [NAD(+)], cytoplasmic (GPD1)
2. Isopentadecanoyl-CoA + Glycerol 3-phosphate => Coenzyme A + LysoPA(i-15:0/0:0); catalyst: Glycerol-3-phosphate acyltransferase

## Proteins
Glycerol-3-phosphate dehydrogenase [NAD(+)], cytoplasmic (GPD1, Q5EA88); Glycerol-3-phosphate dehydrogenase [NAD(+)], cytoplasmic (GPD1, Q2HJE6); Phosphatidate cytidylyltransferase 2 (CDS2, A0JNC1); CDP-diacylglycerol--glycerol-3-phosphate 3-phosphatidyltransferase, mitochondrial (PGS1, Q2KJ28); Glycerol-3-phosphate acyltransferase; 1-Acyl-sn-glycerol-3-phosphate acyltransferase epsilon; Phosphatidylglycerophosphatase and protein-tyrosine phosphatase 1; Cardiolipin synthase

## Genes in the diagram
GPAM, AGPAT4, PTPMT1, CRLS1

## Metabolites
CDP-DG(i-15:0/i-15:0); Coenzyme A; Cytidine monophosphate; Cytidine triphosphate; Dihydroxyacetone phosphate; Glycerol 3-phosphate; Hydrogen Ion; Isopentadecanoyl-CoA; LysoPA(i-15:0/0:0); NAD; NADH; PA(i-15:0/i-15:0); PG(16:0/16:0); Phosphate; Pyrophosphate; Water

## Description
Cardiolipin (CL) is an important component of the inner mitochondrial membrane where it constitutes about 20% of the total lipid composition. It is essential for the optimal function of numerous enzymes that are involved in mitochondrial energy metabolism (Wikipedia). Cardiolipin biosynthesis occurs mainly in the mitochondria, but there also exists an alternative synthesis route for CDP-diacylglycerol that takes place in the endoplasmic reticulum. This second route may supplement this pathway. All membrane-localized enzymes are coloured dark green in the image. First, dihydroxyacetone phosphate (or glycerone phosphate) from glycolysis is used by the cytosolic enzyme glycerol-3-phosphate dehydrogenase [NAD(+)] to synthesize sn-glycerol 3-phosphate. Second, the mitochondrial outer membrane enzyme glycerol-3-phosphate acyltransferase esterifies an acyl-group to the sn-1 position of sn-glycerol 3-phosphate to form 1-acyl-sn-glycerol 3-phosphate (lysophosphatidic acid or LPA). Third, the enzyme 1-acyl-sn-glycerol-3-phosphate acyltransferase converts LPA into phosphatidic acid (PA or 1,2-diacyl-sn-glycerol 3-phosphate) by esterifying an acyl-group to the sn-2 position of the glycerol backbone. PA is then transferred to the inner mitochondrial membrane to continue cardiolipin synthesis. Fourth, magnesium-dependent phosphatidate cytidylyltransferase catalyzes the conversion of PA into CDP-diacylglycerol. Fifth, CDP-diacylglycerol--glycerol-3-phosphate 3-phosphatidyltransferase synthesizes phosphatidylglycerophosphate (PGP). Sixth, phosphatidylglycerophosphatase and protein-tyrosine phosphatase dephosphorylates PGP to form phosphatidylglycerol (PG). Last, cardiolipin synthase catalyzes the synthesis of cardiolipin by transferring a phosphatidyl group from a second CDP-diacylglycerol to PG. It requires a divalent metal cation cofactor.

## References
PMID 16305752, PMID 16276094, PMID 19393038